One subsystem of Model Exported from COBRA Toolbox (hongzhonglu/yeast_GEM_multi_omics_analysis), a genome-scale metabolic model of Saccharomyces cerevisiae S288C: 10 reactions and 17 genes.

- 2 glutathione + hydrogen peroxide => glutathione disulfide + 2 H2O in the cytoplasm. glutathione peridoxase, encoded by URE2 [YNL229C] or GPX2 [YBR244W] or GRX1 [YCL035C] or GRX2 [YDR513W] or HYR1 [YIR037W] or GPX1 [YKL026C]. rxnDirection curated (PR #227)
- 2 glutathione + hydrogen peroxide => glutathione disulfide + 2 H2O in the cytoplasm. glutathione peroxidase, mitochondria, encoded by GRX5 [YPL059W]. rxnDirection curated (PR #227)
- H+ + hydrogen peroxide + TRX1 => 2 H2O + TRX1 disulphide in the cytoplasm. hydrogen peroxide reductase (thioredoxin), encoded by (TRX2 [YGR209C] and AHP1 [YLR109W]) or (TRX1 [YLR043C] and AHP1 [YLR109W]). MetaNetX ID curated (PR #220) | model.S(608,437) curated (PR #222)
- NADPH + TRX1 disulphide => NADP(+) + TRX1 in the cytoplasm. thioredoxin reductase (NADPH), encoded by (TRR1 [YDR353W] and TRX2 [YGR209C]) or (TRR1 [YDR353W] and TRX1 [YLR043C]) or TRR1 [YDR353W]. alternative MetaNetX ID MNXR137353 (PR #220) | model.S(601,796) curated (PR #222)
- glutathione + RX <=> HX + R-S-glutathione in the cytoplasm. Glutathione S-transferase 1 (EC 2.5.1.18) (GST-I), encoded by GTO3 [YMR251W] or ECM4 [YKR076W]. added after new annotation (PR #142) | MetaNetX ID curated (PR #220)
- H2O + R-S-Cysteinylglycine <=> L-glycine + S-Substituted L-cysteine in the cytoplasm. Cys-Gly metallodipeptidase DUG1 (EC 3.4.13.-) (Deficient in utilization of glutathione protein 1) (GSH degradosomal complex subunit DUG1), encoded by DUG1 [YFR044C]. added after new annotation (PR #142)
- H2O + L-cysteinylglycine <=> L-cysteine + L-glycine in the cytoplasm. L-cysteinylglycine dipeptidase, encoded by DUG1 [YFR044C]. added after new annotation (PR #142)
- H2O + N-(4-oxoglutarate)-L-cysteinylglycine <=> 2-oxoglutarate + L-cysteinylglycine in the cytoplasm. Deaminated glutathione amidase (dGSH amidase) (EC 3.5.1.-) (Nitrilase homolog 1), encoded by NIT2 [YJL126W]. added after new annotation (PR #142)
- H2O + N-(4-oxoglutarate)-L-cysteinylglycine <=> 2-oxoglutarate + L-cysteinylglycine in the cytoplasm. Deaminated glutathione amidase (dGSH amidase) (EC 3.5.1.-) (Nitrilase homolog 1), encoded by NIT2 [YJL126W]. added after new annotation (PR #142)
- S-adenosylmethioninamine + cadaverine => 5'-S-methyl-5'-thioadenosine + H+ + aminopropylcadaverine in the cytoplasm. S-adenosylmethioninamine:cadaverine 3-aminopropyltransferase, encoded by SPE3 [YPR069C] or SPE4 [YLR146C]. New rxns from databases curation (PR #304)

Genes: URE2, GPX2, GRX1, GRX2, HYR1, GPX1, GRX5, TRX2, AHP1, TRX1, TRR1, GTO3, ECM4, DUG1, NIT2, SPE3, SPE4

Subsystem: Glutathione metabolism